GCA_001314995.1 (dienerlab/2026_strain_course): L-arabinose degradation I
Organism: an organism or community that the file does not name
4 reactions and 2 genes.

1. L-Arabinose aldose-ketose-isomerase (rxn01292_c0), EC 5.3.1.4
   L-Arabinose ⇌ L-Ribulose  (cytosol)
   Genes: CP012938_1_208
   KEGG R01761; MetaNetX MNXR107160

2. L-Arabinose aldose-ketose-isomerase (rxn15244_c0), EC 5.3.1.4
   beta-L-Arabinose ⇌ L-Ribulose  (cytosol)
   Genes: CP012938_1_208

3. L-Arabinose aldose-ketose-isomerase (rxn15245_c0), EC 5.3.1.4
   alpha-L-Arabinose ⇌ L-Ribulose  (cytosol)
   Genes: CP012938_1_208

4. L-ribulose-5-phosphate 4-epimerase (rxn04082_c0), EC 5.1.3.4
   L-ribulose-5-phosphate ⇌ D-Xylulose5-phosphate  (cytosol)
   Genes: CP012938_1_209
   KEGG R05850; MetaNetX MNXR103434

Genes: CP012938_1_208, CP012938_1_209